A KEGG organism pathway
Organism: Streptococcus pyogenes MGAS1882 (serotype M59) (Prokaryotes > Bacteria > Bacilli > Streptococcus)
The steps and any description are KEGG's general ones. This genome's genes are matched to them by orthology.
Only part of this genome's gene assignments is listed here.

Reaction sequence 1
(1) Pantothenate => D-4'-Phosphopantothenate. ATP + Pantothenate <=> ADP + D-4'-Phosphopantothenate (R03018, EC 2.7.1.33). Catalysed by type I pantothenate kinase: coaA (MGAS1882_0937).
(2) D-4'-Phosphopantothenate => (R)-4'-Phosphopantothenoyl-L-cysteine. CTP + D-4'-Phosphopantothenate + L-Cysteine <=> CMP + Diphosphate + (R)-4'-Phosphopantothenoyl-L-cysteine (R04231, EC 6.3.2.5). Catalysed by phosphopantothenate---cysteine ligase (CTP): coaB (MGAS1882_0927).
(3) (R)-4'-Phosphopantothenoyl-L-cysteine => Pantetheine 4'-phosphate. (R)-4'-Phosphopantothenoyl-L-cysteine <=> Pantetheine 4'-phosphate + CO2 (R03269, EC 4.1.1.36). Catalysed by phosphopantothenoylcysteine decarboxylase: coaC (MGAS1882_0928).
(4) Pantetheine 4'-phosphate <=> Dephospho-CoA. ATP + Pantetheine 4'-phosphate <=> Diphosphate + Dephospho-CoA (R03035, EC 2.7.7.3). Catalysed by pantetheine-phosphate adenylyltransferase: kdtB (MGAS1882_1210).
(5) Dephospho-CoA => CoA. ATP + Dephospho-CoA <=> ADP + CoA (R00130, EC 2.7.1.24). Catalysed by dephospho-CoA kinase: coaE (MGAS1882_0435).

Further reactions
* 2-Dehydropantoate <=> (R)-Pantoate. (R)-Pantoate + NADP+ <=> 2-Dehydropantoate + NADPH + H+ (R02472, EC 1.1.1.169). Catalysed by 2-dehydropantoate 2-reductase: apbA (MGAS1882_0682).
* L-Valine <=> 3-Methyl-2-oxobutanoic acid. L-Valine + 2-Oxoglutarate <=> 3-Methyl-2-oxobutanoic acid + L-Glutamate (R01214, EC 2.6.1.42). Catalysed by branched-chain amino acid aminotransferase: bcaT (MGAS1882_0735).
* CoA + Apo-[acyl-carrier protein] => Acyl-carrier protein + Adenosine 3',5'-bisphosphate. CoA + Apo-[acyl-carrier protein] <=> Adenosine 3',5'-bisphosphate + Acyl-carrier protein (R01625, EC 2.7.8.7). Catalysed by holo-[acyl-carrier protein] synthase: acpS (MGAS1882_1440).
* Pantetheine => Pantetheine 4'-phosphate. ATP + Pantetheine <=> ADP + Pantetheine 4'-phosphate (R02971, EC 2.7.1.33). Catalysed by type I pantothenate kinase: coaA.
* N-((R)-Pantothenoyl)-L-cysteine => (R)-4'-Phosphopantothenoyl-L-cysteine. ATP + N-((R)-Pantothenoyl)-L-cysteine <=> ADP + (R)-4'-Phosphopantothenoyl-L-cysteine (R04391, EC 2.7.1.33). Catalysed by type I pantothenate kinase: coaA.

This pathway is Pantothenate and CoA biosynthesis - Streptococcus pyogenes MGAS1882 (serotype M59).
KEGG pathway stx00770
Class: Metabolism > Metabolism of cofactors and vitamins

Modules complete in this genome
* Coenzyme A biosynthesis, pantothenate => CoA (M00120)
